Pathway: Metabolic pathways - Corynebacterium afermentans subsp. lipophilum (part 4 of 5)
KEGG pathway cafe01100
Organism: Corynebacterium afermentans subsp. lipophilum (Prokaryotes > Bacteria > Actinomycetota > Corynebacterium)
Derived from the reference map by orthology, which does not show that the pathway is active here.

Further reactions
* Tetrahydrofolate <=> 5,10-Methenyltetrahydrofolate. 5'-Phosphoribosylglycinamide + 5,10-Methenyltetrahydrofolate + H2O <=> 5'-Phosphoribosyl-N-formylglycinamide + Tetrahydrofolate (R04326, EC 2.1.2.2). Catalysed by phosphoribosylglycinamide formyltransferase 1: purN.
* Folate <=> Tetrahydrofolate. Tetrahydrofolate + 2 NADP+ <=> Folate + 2 NADPH + 2 H+ (R00940, EC 1.5.1.3). Catalysed by dihydrofolate reductase: folA.
* Dihydrofolate <=> Folate. Dihydrofolate + NADP+ <=> Folate + NADPH + H+ (R02236, EC 1.5.1.3). Catalysed by dihydrofolate reductase: folA.
* L-Methionine <=> Methanethiol. O-Acetyl-L-homoserine + Methanethiol <=> L-Methionine + Acetate (R00651, EC 2.5.1.49). Catalysed by O-acetylhomoserine (thiol)-lyase: metZ (CAFEL_02230).
* Thiosulfate <=> Sulfite. Thiosulfate + Cyanide ion <=> Sulfite + Thiocyanate (R01931, EC 2.8.1.1). Catalysed by thiosulfate/3-mercaptopyruvate sulfurtransferase: sseA1, sseA2.
* Adenylyl sulfate <=> P1,P4-Bis(5'-adenosyl)tetraphosphate. Adenylyl sulfate + ATP <=> Sulfate + P1,P4-Bis(5'-adenosyl)tetraphosphate (R01618, EC 2.7.7.53). Catalysed by ATP adenylyltransferase: CAFEL_06310.
* AMP <=> Adenine. AMP + H2O <=> Adenine + D-Ribose 5-phosphate (R00182, EC 3.2.2.4). Catalysed by AMP nucleosidase: amn (CAFEL_00290).
* Adenosine <=> Adenine. Adenosine + H2O <=> Adenine + D-Ribose (R01245, EC 3.2.2.1). Catalysed by purine nucleosidase: rihA1.
* Adenosine <=> Adenine. Adenosine + Orthophosphate <=> Adenine + alpha-D-Ribose 1-phosphate (R01561, EC 2.4.2.1). Catalysed by purine-nucleoside/S-methyl-5'-thioadenosine phosphorylase / adenosine deaminase: yfiH.
* AMP <=> Adenine. AMP + Diphosphate <=> Adenine + 5-Phospho-alpha-D-ribose 1-diphosphate (R00190, EC 2.4.2.7). Catalysed by adenine phosphoribosyltransferase: apt (CAFEL_06250).
* P1,P4-Bis(5'-adenosyl)tetraphosphate <=> ADP. ADP + ATP <=> Orthophosphate + P1,P4-Bis(5'-adenosyl)tetraphosphate (R00126, EC 2.7.7.53). Catalysed by ATP adenylyltransferase: CAFEL_06310.
* ATP <=> 3',5'-Cyclic AMP. ATP <=> 3',5'-Cyclic AMP + Diphosphate (R00089, EC 4.6.1.1). Catalysed by adenylate cyclase: cyaB.
* dATP <=> dADP. dATP + Pyruvate <=> dADP + Phosphoenolpyruvate (R01138, EC 2.7.1.40). Catalysed by pyruvate kinase: pyk.
* dADP <=> dAMP. ATP + dAMP <=> ADP + dADP (R01547, EC 2.7.4.3). Catalysed by adenylate kinase: adk.
* dAMP <=> Deoxyadenosine. dAMP + H2O <=> Deoxyadenosine + Orthophosphate (R02088, EC 3.1.3.5). Catalysed by 5'-nucleotidase: yhcR1, yhcR2; 5'-nucleotidase: nagD.
* 1-(5'-Phosphoribosyl)-5-amino-4-imidazolecarboxamide <=> 5-Amino-4-imidazolecarboxyamide. 1-(5'-Phosphoribosyl)-5-amino-4-imidazolecarboxamide + Diphosphate <=> 5-Amino-4-imidazolecarboxyamide + 5-Phospho-alpha-D-ribose 1-diphosphate (R04378, EC 2.4.2.7). Catalysed by adenine phosphoribosyltransferase: apt.
* Inosine <=> Hypoxanthine. Inosine + H2O <=> Hypoxanthine + D-Ribose (R01770, EC 3.2.2.1, 3.2.2.2). Catalysed by purine nucleosidase: rihA1; inosine/uridine nucleosidase: rihB (CAFEL_07850).
* IMP <=> Hypoxanthine. IMP + Diphosphate <=> Hypoxanthine + 5-Phospho-alpha-D-ribose 1-diphosphate (R01132, EC 2.4.2.8). Catalysed by hypoxanthine phosphoribosyltransferase: hpt.
* Dimethylallyl diphosphate <=> tRNA containing 6-isopentenyladenosine. Dimethylallyl diphosphate + tRNA adenine <=> Diphosphate + tRNA containing 6-isopentenyladenosine (R01122, EC 2.5.1.75). Catalysed by tRNA dimethylallyltransferase: miaA (CAFEL_06605).
* 3-Methyl-2-oxobutanoic acid <=> L-Valine. L-Valine + Pyruvate <=> 3-Methyl-2-oxobutanoic acid + L-Alanine (R01215, EC 2.6.1.66). Catalysed by alanine-synthesizing transaminase: alaA.
* 2-Oxobutanoate <=> Propanoyl-CoA. 2-Oxobutanoate + CoA <=> Propanoyl-CoA + Formate (R06987, EC 2.3.1.54). Catalysed by formate C-acetyltransferase: pflB2.
* D-Fructose <=> D-Fructose 6-phosphate. ATP + D-Fructose <=> ADP + D-Fructose 6-phosphate (R00760, EC 2.7.1.4). Catalysed by fructokinase: kdgK (CAFEL_01735).
* D-Fructose 1-phosphate <=> Glycerone phosphate. D-Fructose 1-phosphate <=> Glycerone phosphate + D-Glyceraldehyde (R02568, EC 4.1.2.13). Catalysed by fructose-bisphosphate aldolase, class II: fba.
* beta-D-Glucose <=> beta-D-Glucose 6-phosphate. ATP + beta-D-Glucose <=> ADP + beta-D-Glucose 6-phosphate (R01600, EC 2.7.1.2). Catalysed by glucokinase: glkA.
* beta-D-Glucose <=> beta-D-Glucose 6-phosphate. Polyphosphate + beta-D-Glucose <=> Polyphosphate + beta-D-Glucose 6-phosphate (R02187, EC 2.7.1.63). Catalysed by polyphosphate glucokinase: ppgK.
* CTP <=> CMP. CTP + H2O <=> CMP + Diphosphate (R00515, EC 3.6.1.-). Catalysed by nucleoside triphosphate pyrophosphatase: yceF (CAFEL_02405).
* CMP <=> Cytidine. CMP + H2O <=> Cytidine + Orthophosphate (R00511, EC 3.1.3.5). Catalysed by 5'-nucleotidase: yhcR1, yhcR2; 5'-nucleotidase: nagD.
* Uridine <=> Uracil. Uridine + H2O <=> Uracil + D-Ribose (R01080, EC 3.2.2.3). Catalysed by inosine/uridine nucleosidase: rihB.
* CDP <=> CMP. ATP + CMP <=> ADP + CDP (R00512, EC 2.7.4.25). Catalysed by CMP/dCMP kinase: cmk (CAFEL_05400).
* dCTP <=> dUTP. dCTP + H2O <=> dUTP + Ammonia (R02325, EC 3.5.4.13). Catalysed by dCTP deaminase: dcd (CAFEL_10005).
* dUDP <=> dUMP. ATP + dUMP <=> ADP + dUDP (R02098, EC 2.7.4.9). Catalysed by dTMP kinase: tmk.
* L-Serine <=> Dehydroalanine. L-Serine <=> Dehydroalanine + H2O (R00590, EC 4.3.1.17). Catalysed by L-serine dehydratase: tdcG.
* L-Serine <=> 5,10-Methylenetetrahydromethanopterin. L-Serine + 5,6,7,8-Tetrahydromethanopterin <=> 5,10-Methylenetetrahydromethanopterin + Glycine + H2O (R09099, EC 2.1.2.1). Catalysed by glycine hydroxymethyltransferase: glyA1.
* Chitobiose <=> N-Acetyl-D-glucosamine. Chitobiose + H2O <=> 2 N-Acetyl-D-glucosamine (R00022, EC 3.2.1.52). Catalysed by beta-N-acetylhexosaminidase: nagZ (CAFEL_10040).
* Uroporphyrinogen I <=> Coproporphyrinogen I. Uroporphyrinogen I <=> Coproporphyrinogen I + 4 CO2 (R04972, EC 4.1.1.37). Catalysed by uroporphyrinogen decarboxylase: hemE.
* Heme <=> Heme O. Heme + H2O + trans,trans-Farnesyl diphosphate <=> Heme O + Diphosphate (R07411, EC 2.5.1.141). Catalysed by heme o synthase: ctaB (CAFEL_05925).
* Heme O <=> Heme A. Heme O + H2O + 2 Acceptor <=> Heme A + 2 Reduced acceptor (R07412, EC 1.17.99.9). Catalysed by heme a synthase: ctaA (CAFEL_05915).
* Hydroxyproline <=> L-1-Pyrroline-3-hydroxy-5-carboxylate. Hydroxyproline + NAD+ <=> L-1-Pyrroline-3-hydroxy-5-carboxylate + NADH + H+ (R03291, EC 1.5.1.2). Catalysed by pyrroline-5-carboxylate reductase: proC.
* Hydroxyproline <=> L-1-Pyrroline-3-hydroxy-5-carboxylate. Hydroxyproline + NADP+ <=> L-1-Pyrroline-3-hydroxy-5-carboxylate + NADPH + H+ (R03293, EC 1.5.1.2). Catalysed by pyrroline-5-carboxylate reductase: proC.
* alpha-D-Ribose 1-phosphate <=> D-Ribose 5-phosphate (R01057, EC 5.4.2.2). Catalysed by phosphoglucomutase: pgm.
* UMP <=> UTP. UTP + H2O <=> UMP + Diphosphate (R00662, EC 3.6.1.-). Catalysed by nucleoside triphosphate pyrophosphatase: yceF.
* UMP <=> Uridine. UMP + H2O <=> Uridine + Orthophosphate (R00963, EC 3.1.3.5). Catalysed by 5'-nucleotidase: yhcR1, yhcR2; 5'-nucleotidase: nagD.
* UMP <=> Uracil. UMP + Diphosphate <=> Uracil + 5-Phospho-alpha-D-ribose 1-diphosphate (R00966, EC 2.4.2.9). Catalysed by uracil phosphoribosyltransferase: upp (CAFEL_02320); pyrimidine operon attenuation protein / uracil phosphoribosyltransferase: pyrR (CAFEL_06110).
* Thiamin diphosphate <=> Thiamin monophosphate. Thiamin diphosphate + H2O <=> Thiamin monophosphate + Orthophosphate (R00615, EC 3.6.1.-). Catalysed by ribosome biogenesis GTPase / thiamine phosphate phosphatase: rsgA.
* Thiamin diphosphate <=> Thiamin triphosphate. Thiamin diphosphate + ADP <=> Thiamin triphosphate + AMP (R11319, EC 2.7.4.3). Catalysed by adenylate kinase: adk.
* Inositol 1-phosphate <=> myo-Inositol. Inositol 1-phosphate + H2O <=> myo-Inositol + Orthophosphate (R01185, EC 3.1.3.25). Catalysed by myo-inositol-1(or 4)-monophosphatase: impA.
* 1-Phosphatidyl-D-myo-inositol <=> Phosphatidyl-myo-inositol monomannoside. GDP-D-mannose + 1-Phosphatidyl-D-myo-inositol <=> GDP + Phosphatidyl-myo-inositol monomannoside (R12038, EC 2.4.1.345). Catalysed by phosphatidyl-myo-inositol alpha-mannosyltransferase: pimA (CAFEL_06295).
* Triacylated phosphatidyl-myo-inositol monomannoside <=> Triacylated phosphatidyl-myo-inositol dimannoside. GDP-D-mannose + Triacylated phosphatidyl-myo-inositol monomannoside <=> GDP + Triacylated phosphatidyl-myo-inositol dimannoside (R12041, EC 2.4.1.346). Catalysed by phosphatidyl-myo-inositol dimannoside synthase: pimB1 (CAFEL_07520).
* Phosphatidyl-myo-inositol monomannoside <=> Phosphatidyl-myo-inositol dimannoside. GDP-D-mannose + Phosphatidyl-myo-inositol monomannoside <=> GDP + Phosphatidyl-myo-inositol dimannoside (R12040, EC 2.4.1.346). Catalysed by phosphatidyl-myo-inositol dimannoside synthase: pimB1.
* 2-Polyprenyl-6-methoxy-1,4-benzoquinone <=> 2-Polyprenyl-3-methyl-6-methoxy-1,4-benzoquinone. 2-Polyprenyl-6-methoxy-1,4-benzoquinone + S-Adenosyl-L-methionine <=> 2-Polyprenyl-3-methyl-6-methoxy-1,4-benzoquinone + S-Adenosyl-L-homocysteine (R08774). Catalysed by demethylmenaquinone methyltransferase / 2-methoxy-6-polyprenyl-1,4-benzoquinol methylase: ubiE.
* meso-2,6-Diaminoheptanedioate <=> UDP-N-acetylmuramoyl-L-alanyl-gamma-D-glutamyl-meso-2,6-diaminopimelate. ATP + UDP-N-acetylmuramoyl-L-alanyl-D-glutamate + meso-2,6-Diaminoheptanedioate <=> ADP + Orthophosphate + UDP-N-acetylmuramoyl-L-alanyl-gamma-D-glutamyl-meso-2,6-diaminopimelate (R02788, EC 6.3.2.13). Catalysed by UDP-N-acetylmuramoyl-L-alanyl-D-glutamate--2,6-diaminopimelate ligase: murE (CAFEL_07435).
* UDP-N-acetylmuramoyl-L-alanyl-gamma-D-glutamyl-meso-2,6-diaminopimelate <=> UDP-N-acetylmuramoyl-L-alanyl-D-glutamyl-6-carboxy-L-lysyl-D-alanyl-D-alanine. ATP + UDP-N-acetylmuramoyl-L-alanyl-gamma-D-glutamyl-meso-2,6-diaminopimelate + D-Alanyl-D-alanine <=> ADP + Orthophosphate + UDP-N-acetylmuramoyl-L-alanyl-D-glutamyl-6-carboxy-L-lysyl-D-alanyl-D-alanine (R04617, EC 6.3.2.10). Catalysed by UDP-N-acetylmuramoyl-tripeptide--D-alanyl-D-alanine ligase: murF (CAFEL_07430).
* UDP-N-acetylmuramoyl-L-alanyl-D-glutamyl-6-carboxy-L-lysyl-D-alanyl-D-alanine <=> Undecaprenyl-diphospho-N-acetylmuramoyl-L-alanyl-D-glutamyl-meso-2,6-diaminopimeloyl-D-alanyl-D-alanine. UDP-N-acetylmuramoyl-L-alanyl-D-glutamyl-6-carboxy-L-lysyl-D-alanyl-D-alanine + di-trans,poly-cis-Undecaprenyl phosphate <=> UMP + Undecaprenyl-diphospho-N-acetylmuramoyl-L-alanyl-D-glutamyl-meso-2,6-diaminopimeloyl-D-alanyl-D-alanine (R05630, EC 2.7.8.13). Catalysed by phospho-N-acetylmuramoyl-pentapeptide-transferase: mraY (CAFEL_07425).
* Undecaprenyl-diphospho-N-acetylmuramoyl-L-alanyl-D-glutamyl-meso-2,6-diaminopimeloyl-D-alanyl-D-alanine <=> Undecaprenyl-diphospho-N-acetylmuramoyl-(N-acetylglucosamine)-L-alanyl-D-glutamyl-meso-2,6-diaminopimeloyl-D-alanyl-D-alanine. Undecaprenyl-diphospho-N-acetylmuramoyl-L-alanyl-D-glutamyl-meso-2,6-diaminopimeloyl-D-alanyl-D-alanine + UDP-N-acetyl-alpha-D-glucosamine <=> Undecaprenyl-diphospho-N-acetylmuramoyl-(N-acetylglucosamine)-L-alanyl-D-glutamyl-meso-2,6-diaminopimeloyl-D-alanyl-D-alanine + UDP (R05032, EC 2.4.1.227). Catalysed by UDP-N-acetylglucosamine--N-acetylmuramyl-(pentapeptide) pyrophosphoryl-undecaprenol N-acetylglucosamine transferase: murG (CAFEL_07410).
* Sucrose <=> D-Glucose + D-Fructose. Sucrose + H2O <=> D-Fructose + D-Glucose (R00801, EC 3.2.1.26). Catalysed by beta-fructofuranosidase: CAFEL_04295.
* UDP-glucose <=> alpha,alpha'-Trehalose 6-phosphate. UDP-glucose + alpha-D-Glucose 6-phosphate <=> UDP + alpha,alpha'-Trehalose 6-phosphate (R02737, EC 2.4.1.15). Catalysed by trehalose 6-phosphate synthase: otsA (CAFEL_09255).
* alpha,alpha'-Trehalose 6-phosphate <=> alpha,alpha-Trehalose. alpha,alpha'-Trehalose 6-phosphate + H2O <=> alpha,alpha-Trehalose + Orthophosphate (R02778, EC 3.1.3.12). Catalysed by trehalose 6-phosphate phosphatase: otsB (CAFEL_09265).
* O-Succinyl-L-homoserine <=> 2-Oxobutanoate. O-Succinyl-L-homoserine + H2O <=> 2-Oxobutanoate + Succinate + Ammonia (R00999, EC 2.5.1.48). Catalysed by cystathionine gamma-synthase: metB.
* O-Succinyl-L-homoserine <=> L-Homocysteine. O-Succinyl-L-homoserine + Hydrogen sulfide <=> L-Homocysteine + Succinate (R01288, EC 2.5.1.48). Catalysed by cystathionine gamma-synthase: metB.
* Phenylacetyl-CoA <=> Phenylacetic acid. Phenylacetyl-CoA + H2O <=> Phenylacetic acid + CoA (R09840, EC 3.1.2.-). Catalysed by acyl-CoA thioesterase: paaI (CAFEL_03690).
* 3-Hydroxyanthranilate <=> Cinnavalininate. 2 3-Hydroxyanthranilate + 4 Oxygen <=> Cinnavalininate + 2 Superoxide + 2 Hydrogen peroxide + 2 H+ (R02670, EC 1.11.1.6). Catalysed by catalase: katE (CAFEL_02425).
* Nicotinate D-ribonucleotide <=> Nicotinate. Nicotinate D-ribonucleotide + Diphosphate + ADP + Orthophosphate <=> Nicotinate + 5-Phospho-alpha-D-ribose 1-diphosphate + ATP + H2O + H+ (R01724, EC 6.3.4.21). Catalysed by nicotinate phosphoribosyltransferase: pncB1 (CAFEL_08845).
* Nicotinate <=> Nicotinamide. Nicotinamide + H2O <=> Nicotinate + Ammonia (R01268, EC 3.5.1.19). Catalysed by nicotinamidase/pyrazinamidase: CAFEL_08760.
* Nicotinate D-ribonucleotide <=> Deamino-NAD+. Deamino-NAD+ + H2O <=> AMP + Nicotinate D-ribonucleotide (R03004, EC 3.6.1.22). Catalysed by NAD+ diphosphatase: nudC (CAFEL_02665).
* Nicotinate D-ribonucleotide <=> Nicotinate D-ribonucleoside. Nicotinate D-ribonucleotide + H2O <=> Nicotinate D-ribonucleoside + Orthophosphate (R03346, EC 3.1.3.5). Catalysed by 5'-nucleotidase: yhcR1, yhcR2; 5'-nucleotidase: nagD.
* NAD+ <=> NADP+. ATP + NAD+ <=> ADP + NADP+ (R00104, EC 2.7.1.23). Catalysed by NAD+ kinase: ppnK (CAFEL_05345).
* NAD+ <=> Nicotinamide. NAD+ + Histone N6-acetyl-L-lysine + H2O <=> Nicotinamide + Histone-L-lysine + O-Acetyl-ADP-ribose + H+ (R10633, EC 2.3.1.286). Catalysed by NAD-dependent protein deacetylase/lipoamidase: cobB2 (CAFEL_06885).
* NAD+ <=> Nicotinamide. NAD+ + Protein N6-acetyl-L-lysine + H2O <=> Nicotinamide + Protein lysine + O-Acetyl-ADP-ribose + H+ (R10634, EC 2.3.1.286). Catalysed by NAD-dependent protein deacetylase/lipoamidase: cobB2.
* dGDP <=> dGTP. dGTP + Pyruvate <=> dGDP + Phosphoenolpyruvate (R01858, EC 2.7.1.40). Catalysed by pyruvate kinase: pyk.
* dGDP <=> dGMP. ATP + dGMP <=> ADP + dGDP (R02090, EC 2.7.4.8). Catalysed by guanylate kinase: gmk.
* dCDP <=> dCMP. ATP + dCMP <=> ADP + dCDP (R01665, EC 2.7.4.25). Catalysed by CMP/dCMP kinase: cmk.
* L-Alanine <=> D-Alanine (R00401, EC 5.1.1.1). Catalysed by alanine racemase: alr (CAFEL_01980).
* Indole <=> L-Tryptophan. L-Serine + Indole <=> L-Tryptophan + H2O (R00674, EC 4.2.1.20). Catalysed by tryptophan synthase alpha chain: trpA; tryptophan synthase beta chain: trpB.
* Pyridoxal phosphate <=> Pyridoxamine phosphate. Pyridoxamine phosphate + H2O + Oxygen <=> Pyridoxal phosphate + Ammonia + Hydrogen peroxide (R00277, EC 1.4.3.5). Catalysed by pyridoxamine 5'-phosphate oxidase: pdxH.
* Pyridoxamine phosphate <=> Pyridoxamine. ATP + Pyridoxamine <=> ADP + Pyridoxamine phosphate (R02493, EC 2.7.1.35). Catalysed by pyridoxine kinase: pdxY.
* O-Phospho-L-serine <=> L-Cysteine. O-Phospho-L-serine + Hydrogen sulfide <=> L-Cysteine + Orthophosphate (R07274, EC 2.5.1.47). Catalysed by cysteine synthase: cysK1.
* dTTP <=> dTMP. dTTP + H2O <=> dTMP + Diphosphate (R11323, EC 3.6.1.-). Catalysed by nucleoside triphosphate pyrophosphatase: yceF.
* Thymidine <=> dTMP. dTMP + H2O <=> Thymidine + Orthophosphate (R01569, EC 3.1.3.5). Catalysed by 5'-nucleotidase: yhcR1, yhcR2; 5'-nucleotidase: nagD.
* 7,8-Diaminononanoate <=> 8-Amino-7-(carboxyamino)nonanoate. 7,8-Diaminononanoate + CO2 <=> 8-Amino-7-(carboxyamino)nonanoate (R12933, EC 6.3.3.3). Catalysed by dethiobiotin synthetase: bioD.
* Biotin <=> Biotinyl-5'-AMP. ATP + Biotin <=> Diphosphate + Biotinyl-5'-AMP (R01074, EC 6.3.4.15). Catalysed by BirA family transcriptional regulator, biotin operon repressor / biotin---[acetyl-CoA-carboxylase] ligase: birA (CAFEL_02430).
* Biotinyl-5'-AMP <=> Holo-[carboxylase]. Biotinyl-5'-AMP + Apo-[carboxylase] <=> AMP + Holo-[carboxylase] (R05145, EC 6.3.4.15). Catalysed by BirA family transcriptional regulator, biotin operon repressor / biotin---[acetyl-CoA-carboxylase] ligase: birA.
* HCO3- <=> CO2. HCO3- + H+ <=> CO2 + H2O (R10092, EC 4.2.1.1). Catalysed by carbonic anhydrase: cynT (CAFEL_09335); carbonic anhydrase: dapH (CAFEL_05430).
* ADP-glucose <=> alpha-Maltose 1-phosphate. ADP-glucose + D-Glucose 1-phosphate <=> ADP + alpha-Maltose 1-phosphate (R11530, EC 2.4.1.342). Catalysed by alpha-maltose-1-phosphate synthase: glgA (CAFEL_04300).
* alpha-Maltose 1-phosphate <=> Amylose. alpha-Maltose 1-phosphate + Amylose(n) <=> Orthophosphate + Amylose(n+2) (R09994, EC 2.4.99.16). Catalysed by starch synthase (maltosyl-transferring): glgE (CAFEL_04665).
* Maltose <=> D-Glucose. Amylose + n D-Glucose <=> n Maltose (R05196, EC 2.4.1.25). Catalysed by 4-alpha-glucanotransferase: malQ.
* Tetrahydrobiopterin <=> 7,8-Dihydrobiopterin. Tetrahydrobiopterin + NADP+ <=> 7,8-Dihydrobiopterin + NADPH + H+ (R11765, EC 1.5.1.3). Catalysed by dihydrofolate reductase: folA.
* 5-Oxoproline <=> L-Glutamate. ATP + 5-Oxoproline + 2 H2O <=> ADP + Orthophosphate + L-Glutamate (R00251, EC 3.5.2.9). Catalysed by 5-oxoprolinase (ATP-hydrolysing) subunit A: CAFEL_03505.
* Propanoate <=> Propanoyl phosphate. ATP + Propanoate <=> ADP + Propanoyl phosphate (R01353, EC 2.7.2.1). Catalysed by acetate kinase: ackA.
* D-Tagatose 6-phosphate <=> D-Tagatose 1,6-bisphosphate. D-Tagatose 6-phosphate + ATP <=> D-Tagatose 1,6-bisphosphate + ADP (R03236, EC 2.7.1.11). Catalysed by ATP-dependent phosphofructokinase / diphosphate-dependent phosphofructokinase: pfkA.
* myo-Inositol 4-phosphate <=> myo-Inositol. myo-Inositol 4-phosphate + H2O <=> myo-Inositol + Orthophosphate (R01186, EC 3.1.3.25). Catalysed by myo-inositol-1(or 4)-monophosphatase: impA.
* Glycerone <=> Glycerol. Glycerol + NAD+ <=> Glycerone + NADH + H+ (R01034, EC 1.1.1.6). Catalysed by glycerol dehydrogenase: gldA (CAFEL_04555).
* 3,4-Dihydroxymandelaldehyde <=> 3,4-Dihydroxyphenylethyleneglycol. 3,4-Dihydroxyphenylethyleneglycol + NAD+ <=> 3,4-Dihydroxymandelaldehyde + NADH + H+ (R04880, EC 1.1.1.1). Catalysed by alcohol dehydrogenase, propanol-preferring: adh1, adh2.
* L-Glutamate 5-semialdehyde <=> L-Glutamate. L-Glutamate 5-semialdehyde + NAD+ + H2O <=> L-Glutamate + NADH + H+ (R00245, EC 1.2.1.88). Catalysed by RHH-type transcriptional regulator, proline utilization regulon repressor / proline dehydrogenase / delta 1-pyrroline-5-carboxylate dehydrogenase: putA.
* 3'-Phosphoadenylyl sulfate <=> Adenylyl sulfate. 3'-Phosphoadenylyl sulfate + H2O <=> Adenylyl sulfate + Orthophosphate (R00508, EC 3.1.3.7). Catalysed by 3'(2'), 5'-bisphosphate nucleotidase: cysQ (CAFEL_03195); bifunctional oligoribonuclease and PAP phosphatase NrnA: nrnA (CAFEL_06830).
* UDP-L-arabinose <=> UDP-L-arabinofuranose (R09009, EC 5.4.99.9). Catalysed by UDP-galactopyranose mutase: glf.
* Raffinose <=> Melibiose. Raffinose + H2O <=> Melibiose + D-Fructose (R02410, EC 3.2.1.26). Catalysed by beta-fructofuranosidase: CAFEL_04295.
* Stachyose <=> D-Gal alpha 1->6D-Gal alpha 1->6D-Glucose. Stachyose + H2O <=> D-Gal alpha 1->6D-Gal alpha 1->6D-Glucose + D-Fructose (R03635, EC 3.2.1.26). Catalysed by beta-fructofuranosidase: CAFEL_04295.
* sn-Glycerol 3-phosphate <=> Glycerol. sn-Glycerol 3-phosphate + H2O <=> Glycerol + Orthophosphate (R00841, EC 3.1.3.21). Catalysed by glycerol-1-phosphatase: yutF (CAFEL_05330).
* sn-Glycerol 3-phosphate <=> Glycerone phosphate. sn-Glycerol 3-phosphate + NAD+ <=> Glycerone phosphate + NADH + H+ (R00842, EC 1.1.1.94). Catalysed by glycerol-3-phosphate dehydrogenase (NAD(P)+): gpsA (CAFEL_05025).
* sn-Glycerol 3-phosphate <=> Glycerone phosphate. sn-Glycerol 3-phosphate + NADP+ <=> Glycerone phosphate + NADPH + H+ (R00844, EC 1.1.1.94). Catalysed by glycerol-3-phosphate dehydrogenase (NAD(P)+): gpsA.
* sn-Glycerol 3-phosphate <=> Glycerol. ATP + Glycerol <=> ADP + sn-Glycerol 3-phosphate (R00847, EC 2.7.1.30). Catalysed by glycerol kinase: glpK (CAFEL_10245).
* CDP-diacylglycerol <=> Phosphatidylglycerophosphate. CDP-diacylglycerol + sn-Glycerol 3-phosphate <=> CMP + Phosphatidylglycerophosphate (R01801, EC 2.7.8.5). Catalysed by CDP-diacylglycerol---glycerol-3-phosphate 3-phosphatidyltransferase: pgsA2 (CAFEL_06695).
* Cardiolipin <=> Phosphatidylglycerol. 2 Phosphatidylglycerol <=> Cardiolipin + Glycerol (R07390, EC 2.7.8.-). Catalysed by cardiolipin synthase A/B: cls (CAFEL_09645).
* D-Glucose 6-phosphate <=> D-Glucose. ATP + D-Glucose <=> ADP + D-Glucose 6-phosphate (R00299, EC 2.7.1.2). Catalysed by glucokinase: glkA.
* D-Glucose 6-phosphate <=> D-Fructose 6-phosphate (R00771, EC 5.3.1.9). Catalysed by glucose-6-phosphate isomerase: pgi.
* Cys-Gly <=> Glycine + L-Cysteine. Cys-Gly + H2O <=> L-Cysteine + Glycine (R00899, EC 3.4.11.1, 3.4.11.2). Catalysed by leucyl aminopeptidase: pepA (CAFEL_07595); aminopeptidase N: pepN2 (CAFEL_08630).
* R-S-Cysteinylglycine <=> S-Substituted L-cysteine. R-S-Cysteinylglycine + H2O <=> S-Substituted L-cysteine + Glycine (R04951, EC 3.4.11.1, 3.4.11.2). Catalysed by leucyl aminopeptidase: pepA; aminopeptidase N: pepN2.
* Nitroalkane <=> Nitrite. Ethylnitronate + Oxygen + Reduced FMN <=> Acetaldehyde + Nitrite + FMN + H2O (R00025, EC 1.13.12.16). Catalysed by nitronate monooxygenase: CAFEL_03650.
* L-Asparagine <=> L-Aspartate. L-Asparagine + H2O <=> L-Aspartate + Ammonia (R00485, EC 3.5.1.1). Catalysed by L-asparaginase: ansA (CAFEL_07350).
* L-Asparagine <=> L-Aspartate. ATP + L-Aspartate + L-Glutamine + H2O <=> AMP + Diphosphate + L-Asparagine + L-Glutamate (R00578, EC 6.3.5.4). Catalysed by asparagine synthase (glutamine-hydrolysing): CAFEL_06370, asnB (CAFEL_07565).
* ITP <=> IMP. ITP + H2O <=> IMP + Diphosphate (R00720, EC 3.6.1.66). Catalysed by XTP/dITP diphosphohydrolase: CAFEL_08810.
* ITP <=> IDP. ATP + IDP <=> ADP + ITP (R00722, EC 2.7.4.6). Catalysed by nucleoside-diphosphate kinase: ndk.
* Ethanol <=> Acetaldehyde. Ethanol + NAD+ <=> Acetaldehyde + NADH + H+ (R00754, EC 1.1.1.1). Catalysed by alcohol dehydrogenase, propanol-preferring: adh1, adh2.
* Dolichyl phosphate D-mannose <=> GDP-mannose + Dolichyl phosphate. GDP-mannose + Dolichyl phosphate <=> GDP + Dolichyl phosphate D-mannose (R01009, EC 2.4.1.83). Catalysed by dolichol-phosphate mannosyltransferase: CAFEL_05570.
* D-Ribose <=> D-Ribose 5-phosphate. ATP + D-Ribose <=> ADP + D-Ribose 5-phosphate (R01051, EC 2.7.1.15). Catalysed by ribokinase: rbsK (CAFEL_08315).
* O-Acetyl-L-homoserine <=> L-Homocysteine. O-Acetyl-L-homoserine + Hydrogen sulfide <=> L-Homocysteine + Acetate (R01287, EC 2.5.1.49). Catalysed by O-acetylhomoserine (thiol)-lyase: metZ.
* Deoxycytidine <=> dCMP. dCMP + H2O <=> Deoxycytidine + Orthophosphate (R01664, EC 3.1.3.5). Catalysed by 5'-nucleotidase: yhcR1, yhcR2; 5'-nucleotidase: nagD.
* Pyridoxal <=> Pyridoxamine. Pyridoxamine + H2O + Oxygen <=> Pyridoxal + Ammonia + Hydrogen peroxide (R01710, EC 1.4.3.5). Catalysed by pyridoxamine 5'-phosphate oxidase: pdxH.
* Pyridoxal <=> Pyridoxine. Pyridoxine + Oxygen <=> Pyridoxal + Hydrogen peroxide (R01711, EC 1.4.3.5). Catalysed by pyridoxamine 5'-phosphate oxidase: pdxH.
* (R)-S-Lactoylglutathione <=> (R)-Lactate. (R)-S-Lactoylglutathione + H2O <=> Glutathione + (R)-Lactate (R01736, EC 3.1.2.6). Catalysed by hydroxyacylglutathione hydrolase: CAFEL_06225.
* O-Acetyl-L-homoserine <=> L-Homoserine. Acetyl-CoA + L-Homoserine <=> CoA + O-Acetyl-L-homoserine (R01776, EC 2.3.1.31). Catalysed by homoserine O-acetyltransferase/O-succinyltransferase: metX.
* O-Acetyl-L-homoserine <=> L-Homocysteine. O-Acetyl-L-homoserine + Thiosulfate + Thioredoxin + H+ <=> L-Homocysteine + Sulfite + Thioredoxin disulfide + Acetate (R02026). Catalysed by cystathionine gamma-synthase: metB; O-acetylhomoserine (thiol)-lyase: metZ.
* (S)-Lactaldehyde <=> Methylglyoxal. (S)-Lactaldehyde + NAD+ <=> Methylglyoxal + NADH + H+ (R10715, EC 1.1.1.6). Catalysed by glycerol dehydrogenase: gldA.
* Nicotinamide-beta-riboside <=> Nicotinamide D-ribonucleotide. Nicotinamide D-ribonucleotide + H2O <=> Nicotinamide-beta-riboside + Orthophosphate (R02323, EC 3.1.3.5). Catalysed by 5'-nucleotidase: yhcR1, yhcR2; 5'-nucleotidase: nagD.
* Nicotinamide D-ribonucleotide <=> NAD+. NAD+ + H2O <=> AMP + Nicotinamide D-ribonucleotide (R00103, EC 3.6.1.22). Catalysed by NAD+ diphosphatase: nudC.
* Nicotinamide D-ribonucleotide <=> NAD+. ATP + Nicotinamide D-ribonucleotide <=> Diphosphate + NAD+ (R00137, EC 2.7.7.18). Catalysed by nicotinate-nucleotide adenylyltransferase: nadD.
* Nicotinamide D-ribonucleotide <=> Nicotinate D-ribonucleotide. Nicotinamide D-ribonucleotide + H2O <=> Nicotinate D-ribonucleotide + Ammonia (R02322, EC 3.5.1.42). Catalysed by nicotinamide-nucleotide amidase: cinA (CAFEL_06690).
* Deoxyuridine <=> dUMP. dUMP + H2O <=> Deoxyuridine + Orthophosphate (R02102, EC 3.1.3.5). Catalysed by 5'-nucleotidase: yhcR1, yhcR2; 5'-nucleotidase: nagD.
* beta-D-Fructose 6-phosphate <=> alpha-D-Glucose 6-phosphate. alpha-D-Glucose 6-phosphate <=> beta-D-Fructose 6-phosphate (R02740, EC 5.3.1.9). Catalysed by glucose-6-phosphate isomerase: pgi.
* 2-Deoxy-D-ribose 5-phosphate <=> Deoxyribose. 2-Deoxy-D-ribose 5-phosphate + ADP <=> Deoxyribose + ATP (R02750, EC 2.7.1.15). Catalysed by ribokinase: rbsK.
* UDP-N-acetylmuramoyl-L-alanine <=> UDP-N-acetylmuramoyl-L-alanyl-D-glutamate. ATP + UDP-N-acetylmuramoyl-L-alanine + D-Glutamate <=> ADP + Orthophosphate + UDP-N-acetylmuramoyl-L-alanyl-D-glutamate (R02783, EC 6.3.2.9). Catalysed by UDP-N-acetylmuramoylalanine--D-glutamate ligase: murD (CAFEL_07420).
* UDP-N-acetylmuramoyl-L-alanyl-gamma-D-glutamyl-L-lysine <=> UDPMurNAc(oyl-L-Ala-D-gamma-Glu-L-Lys-D-Ala-D-Ala). ATP + UDP-N-acetylmuramoyl-L-alanyl-gamma-D-glutamyl-L-lysine + D-Alanyl-D-alanine <=> ADP + Orthophosphate + UDPMurNAc(oyl-L-Ala-D-gamma-Glu-L-Lys-D-Ala-D-Ala) (R04573, EC 6.3.2.10). Catalysed by UDP-N-acetylmuramoyl-tripeptide--D-alanyl-D-alanine ligase: murF.
* UDPMurNAc(oyl-L-Ala-D-gamma-Glu-L-Lys-D-Ala-D-Ala) <=> MurAc(oyl-L-Ala-D-gamma-Glu-L-Lys-D-Ala-D-Ala)-diphospho-undecaprenol. UDPMurNAc(oyl-L-Ala-D-gamma-Glu-L-Lys-D-Ala-D-Ala) + di-trans,poly-cis-Undecaprenyl phosphate <=> UMP + MurAc(oyl-L-Ala-D-gamma-Glu-L-Lys-D-Ala-D-Ala)-diphospho-undecaprenol (R05629, EC 2.7.8.13). Catalysed by phospho-N-acetylmuramoyl-pentapeptide-transferase: mraY.
* MurAc(oyl-L-Ala-D-gamma-Glu-L-Lys-D-Ala-D-Ala)-diphospho-undecaprenol <=> Undecaprenyl-diphospho-N-acetylmuramoyl-(N-acetylglucosamine)-L-alanyl-gamma-D-glutamyl-L-lysyl-D-alanyl-D-alanine. MurAc(oyl-L-Ala-D-gamma-Glu-L-Lys-D-Ala-D-Ala)-diphospho-undecaprenol + UDP-N-acetyl-alpha-D-glucosamine <=> Undecaprenyl-diphospho-N-acetylmuramoyl-(N-acetylglucosamine)-L-alanyl-gamma-D-glutamyl-L-lysyl-D-alanyl-D-alanine + UDP (R05662, EC 2.4.1.227). Catalysed by UDP-N-acetylglucosamine--N-acetylmuramyl-(pentapeptide) pyrophosphoryl-undecaprenol N-acetylglucosamine transferase: murG.
* Undecaprenyl-diphospho-N-acetylmuramoyl-(N-acetylglucosamine)-L-alanyl-gamma-D-glutamyl-L-lysyl-D-alanyl-D-alanine <=> Undecaprenyl-diphospho-N-acetylmuramoyl-(N-acetylglucosamine)-L-alanyl-D-isoglutaminyl-L-lysyl-D-alanyl-D-alanine. ATP + Undecaprenyl-diphospho-N-acetylmuramoyl-(N-acetylglucosamine)-L-alanyl-gamma-D-glutamyl-L-lysyl-D-alanyl-D-alanine + Ammonia <=> ADP + Orthophosphate + Undecaprenyl-diphospho-N-acetylmuramoyl-(N-acetylglucosamine)-L-alanyl-D-isoglutaminyl-L-lysyl-D-alanyl-D-alanine (R05030, EC 6.3.5.13). Catalysed by lipid II isoglutaminyl synthase (glutamine-hydrolysing): CAFEL_00640; lipid II isoglutaminyl synthase (glutamine-hydrolysing): CAFEL_00645.
* XTP <=> Xanthosine 5'-phosphate. XTP + H2O <=> Xanthosine 5'-phosphate + Diphosphate (R02720, EC 3.6.1.66). Catalysed by XTP/dITP diphosphohydrolase: CAFEL_08810.
* Pantetheine <=> Pantetheine 4'-phosphate. ATP + Pantetheine <=> ADP + Pantetheine 4'-phosphate (R02971, EC 2.7.1.33). Catalysed by type I pantothenate kinase: coaA.
* 3-Mercaptolactate <=> Mercaptopyruvate. 3-Mercaptolactate + NAD+ <=> Mercaptopyruvate + NADH + H+ (R03104, EC 1.1.1.27). Catalysed by L-lactate dehydrogenase: ldhA.
* UDP-N-acetylmuramoyl-L-alanine <=> UDP-N-acetylmuramate. ATP + UDP-N-acetylmuramate + L-Alanine <=> ADP + Orthophosphate + UDP-N-acetylmuramoyl-L-alanine (R03193, EC 6.3.2.8). Catalysed by UDP-N-acetylmuramate--alanine ligase: murC (CAFEL_07405).
* O-Acetyl-L-homoserine <=> L-Cystathionine. O-Acetyl-L-homoserine + L-Cysteine <=> L-Cystathionine + Acetate (R03217, EC 2.5.1.48). Catalysed by cystathionine gamma-synthase: metB.
* 2-Carboxy-2,5-dihydro-5-oxofuran-2-acetate <=> 3-Carboxy-cis,cis-muconate (R03307, EC 5.5.1.2). Catalysed by 3-carboxy-cis,cis-muconate cycloisomerase: pcaB (CAFEL_05105).
* Carbamate <=> Carbamoyl phosphate. ATP + Carbamate <=> ADP + Carbamoyl phosphate (R01395, EC 6.3.5.5). Catalysed by carbamoyl-phosphate synthase large subunit: carB2.
* D-Allose 6-phosphate <=> D-Allulose 6-phosphate (R09030, EC 5.3.1.6). Catalysed by ribose 5-phosphate isomerase B: rpiB.
* L-Selenocysteine <=> L-Alanine + Hydrogen selenide. L-Selenocysteine + Reduced acceptor <=> Hydrogen selenide + L-Alanine + Acceptor (R03599, EC 4.4.1.16). Catalysed by cysteine desulfurase / selenocysteine lyase: csd (CAFEL_05875).
* Glutaminyl-tRNA <=> L-Glutamyl-tRNA(Gln). Glutaminyl-tRNA + L-Glutamate + Orthophosphate + ADP <=> L-Glutamyl-tRNA(Gln) + L-Glutamine + ATP + H2O (R03905, EC 6.3.5.7). Catalysed by aspartyl-tRNA(Asn)/glutamyl-tRNA(Gln) amidotransferase subunit A: gatA (CAFEL_04760); aspartyl-tRNA(Asn)/glutamyl-tRNA(Gln) amidotransferase subunit B: gatB (CAFEL_04820); aspartyl-tRNA(Asn)/glutamyl-tRNA(Gln) amidotransferase subunit C: gatC (CAFEL_04755).
* L-Selenocysteine <=> L-Selenocystathionine. O-Phosphorylhomoserine + L-Selenocysteine <=> L-Selenocystathionine + Orthophosphate (R04944, EC 2.5.1.48). Catalysed by cystathionine gamma-synthase: metB.
* L-Selenocystathionine <=> Selenohomocysteine. L-Selenocystathionine + H2O <=> Selenohomocysteine + Ammonia + Pyruvate (R04941, EC 4.4.1.13). Catalysed by cysteine-S-conjugate beta-lyase: patB.
* Selenohomocysteine <=> L-Selenomethionine. Selenohomocysteine + 5-Methyltetrahydropteroyltri-L-glutamate <=> L-Selenomethionine + Tetrahydropteroyltri-L-glutamate (R09365, EC 2.1.1.14). Catalysed by 5-methyltetrahydropteroyltriglutamate--homocysteine methyltransferase: metE.
* L-Selenomethionine <=> Selenomethionyl-tRNA(Met). ATP + L-Selenomethionine + tRNA(Met) <=> AMP + Diphosphate + Selenomethionyl-tRNA(Met) (R04773, EC 6.1.1.10). Catalysed by methionyl-tRNA synthetase: metG (CAFEL_03430).
* L-Selenocysteine <=> L-Selenocystathionine. O-Succinyl-L-homoserine + L-Selenocysteine <=> L-Selenocystathionine + Succinate (R04946, EC 2.5.1.48). Catalysed by cystathionine gamma-synthase: metB.
* trans-3-Chloroallyl aldehyde <=> trans-3-Chloro-2-propene-1-ol. trans-3-Chloro-2-propene-1-ol + NAD+ <=> trans-3-Chloroallyl aldehyde + NADH + H+ (R05233, EC 1.1.1.1). Catalysed by alcohol dehydrogenase, propanol-preferring: adh1, adh2.
* cis-3-Chloroallyl aldehyde <=> cis-3-Chloro-2-propene-1-ol. cis-3-Chloro-2-propene-1-ol + NAD+ <=> cis-3-Chloroallyl aldehyde + NADH + H+ (R05234, EC 1.1.1.1). Catalysed by alcohol dehydrogenase, propanol-preferring: adh1, adh2.
* Propan-2-ol <=> Acetone. Propan-2-ol + NAD+ <=> Acetone + NADH + H+ (R10703, EC 1.1.1.-). Catalysed by alcohol dehydrogenase: yjmD (CAFEL_03490).
* Propane-1,2-diol <=> Hydroxyacetone. Propane-1,2-diol + NAD+ <=> Hydroxyacetone + NADH + H+ (R10717, EC 1.1.1.6). Catalysed by glycerol dehydrogenase: gldA.
* (S)-2-Aminobutanoate <=> 2-Oxobutanoate. (S)-2-Aminobutanoate + 2-Oxoglutarate <=> 2-Oxobutanoate + L-Glutamate (R10991, EC 2.6.1.42). Catalysed by branched-chain amino acid aminotransferase: ilvE.

Other genes on the map
* atpB (CAFEL_04595): ATP synthase subunit a [K02108]
* atpF (CAFEL_04605): ATP synthase subunit b [K02109]
* atpE (CAFEL_04600): ATP synthase subunit c [K02110]
* atpA (CAFEL_04615): ATP synthase subunit alpha [K02111; EC 7.1.2.2, 7.2.2.1]
* atpD (CAFEL_04625): ATP synthase subunit beta [K02112; EC 7.1.2.2, 7.2.2.1]
* atpH (CAFEL_04610): ATP synthase subunit delta [K02113]
* atpC (CAFEL_04630): ATP synthase epsilon chain [K02114]
* atpG (CAFEL_04620): ATP synthase gamma chain [K02115]
* ctaD (CAFEL_08860): Cytochrome c oxidase subunit 1 [K02274; EC 7.1.1.9]
* ctaC (CAFEL_07560): Cytochrome c oxidase subunit 2 precursor [K02275; EC 7.1.1.9]
* ctaE (CAFEL_07550): Cytochrome c oxidase subunit 3 [K02276; EC 7.1.1.9]
* nagB (CAFEL_06580): Glucosamine-6-phosphate deaminase [K02564; EC 3.5.99.6]
* pbpB (CAFEL_07440): Penicillin-binding protein PbpB [K03587; EC 3.4.16.4]
* CAFEL_05545: NADH dehydrogenase-like protein [K03885; EC 1.6.5.9]
* qcrC (CAFEL_07545): Menaquinol-cytochrome c reductase cytochrome c subunit [K03889; EC 7.1.1.8]
* aioB (CAFEL_07540): Arsenite oxidase subunit AioB precursor [K03890; EC 7.1.1.8]
* qcrB (CAFEL_07535): Menaquinol-cytochrome c reductase cytochrome b subunit [K03891; EC 7.1.1.8]
* pbpA (CAFEL_00180): Penicillin-binding protein A [K05364]
* dacB1 (CAFEL_02295): D-alanyl-D-alanine carboxypeptidase DacB precursor [K07258; EC 3.4.16.4]
* dacB2 (CAFEL_09455): D-alanyl-D-alanine carboxypeptidase DacB precursor [K07259; EC 3.4.16.4, 3.4.21.-]
